workspaceTestingODEs (franciscozorrilla/Chalmers-iGEM2018): Purine and Pyrimidine Biosynthesis
Organism: an organism or community that the file does not name
23 reactions.

1. adenylosuccinate synthase (ADSS), EC 6.3.4.4
   L-Aspartate + GTP + IMP => N6-(1,2-Dicarboxyethyl)-AMP + GDP + Phosphate  (c_bth)

2. adenylsuccinate lyase (ADSL1r), EC 4.3.2.2
   AMP + Fumarate <=> N6-(1,2-Dicarboxyethyl)-AMP  (c_bth)

3. phosphoribosylaminoimidazole carboxylase (mutase rxn) (AIRC3), EC 5.4.99.18
   5-amino-1-(5-phospho-D-ribosyl)imidazole-4-carboxylate <=> 5-phosphoribosyl-5-carboxyaminoimidazole  (c_bth)

4. aspartate carbamoyltransferase (ASPCT), EC 2.1.3.2
   L-Aspartate + Carbamoyl phosphate => N-Carbamoyl-L-aspartate + Phosphate  (c_bth)

5. dihydroorotase (DHORTS), EC 3.5.2.3
   (S)-Dihydroorotate + H2O <=> N-Carbamoyl-L-aspartate  (c_bth)

6. CTP synthase (glutamine) (CTPS2), EC 6.3.4.2
   ATP + L-Glutamine + H2O + UTP => ADP + CTP + L-Glutamate + Phosphate  (c_bth)

7. dihydoorotic acid dehydrogenase (quinone8) (DHORD2)
   (S)-Dihydroorotate + Ubiquinone-8 => Orotate + Ubiquinol-8  (c_bth)

8. orotate phosphoribosyltransferase (ORPT), EC 2.4.2.10
   Diphosphate + Orotidine 5'-phosphate <=> Orotate + 5-Phospho-alpha-D-ribose 1-diphosphate  (c_bth)

9. glutamine phosphoribosyldiphosphate amidotransferase (GLUPRT), EC 2.4.2.14
   L-Glutamine + H2O + 5-Phospho-alpha-D-ribose 1-diphosphate => L-Glutamate + Diphosphate + 5-Phospho-beta-D-ribosylamine  (c_bth)

10. phosphoribosylglycinamide synthase (PRAGSr), EC 6.3.4.13
   ADP + N1-(5-Phospho-D-ribosyl)glycinamide + Phosphate <=> ATP + Glycine + 5-Phospho-beta-D-ribosylamine  (c_bth)

11. dihydroorotic acid (menaquinone-8) (DHORD5)
   (S)-Dihydroorotate + Menaquinone 8 => Menaquinol 8 + Orotate  (c_bth)

12. IMP cyclohydrolase (IMPC), EC 2.1.2.3, 3.5.4.10
   H2O + IMP <=> 5-Formamido-1-(5-phospho-D-ribosyl)imidazole-4-carboxamide  (c_bth)

13. phosphoribosylaminoimidazolecarboxamide formyltransferase (AICART), EC 2.1.2.3
   10-Formyltetrahydrofolate + 5-Amino-1-(5-Phospho-D-ribosyl)imidazole-4-carboxamide <=> 5-Formamido-1-(5-phospho-D-ribosyl)imidazole-4-carboxamide + 5,6,7,8-Tetrahydrofolate  (c_bth)

14. phosphoribosylglycinamide formyltransferase (GARFT), EC 2.1.2.2
   N2-Formyl-N1-(5-phospho-D-ribosyl)glycinamide + 5,6,7,8-Tetrahydrofolate <=> 10-Formyltetrahydrofolate + N1-(5-Phospho-D-ribosyl)glycinamide  (c_bth)

15. GAR transformylase-T (GART), EC 2.1.2, 2.1.2.-
   ATP + Formate + N1-(5-Phospho-D-ribosyl)glycinamide => ADP + N2-Formyl-N1-(5-phospho-D-ribosyl)glycinamide + Phosphate  (c_bth)

16. phosphoribosylformylglycinamidine synthase (PRFGS), EC 6.3.5.3
   ATP + N2-Formyl-N1-(5-phospho-D-ribosyl)glycinamide + L-Glutamine + H2O => ADP + 2-(Formamido)-N1-(5-phospho-D-ribosyl)acetamidine + L-Glutamate + Phosphate  (c_bth)

17. phosphoribosylaminoimidazole synthase (PRAIS), EC 6.3.3.1
   ATP + 2-(Formamido)-N1-(5-phospho-D-ribosyl)acetamidine => ADP + 5-amino-1-(5-phospho-D-ribosyl)imidazole + Phosphate  (c_bth)

18. phosphoribosylaminoimidazole carboxylase (AIRC2), EC 6.3.4.18
   5-amino-1-(5-phospho-D-ribosyl)imidazole + ATP + Bicarbonate => 5-phosphoribosyl-5-carboxyaminoimidazole + ADP + Phosphate  (c_bth)

19. IMP dehydrogenase (IMPD), EC 1.1.1.205
   H2O + IMP + Nicotinamide adenine dinucleotide => Nicotinamide adenine dinucleotide - reduced + Xanthosine 5'-phosphate  (c_bth)

20. GMP synthase (GMPS2), EC 6.3.5.2
   ATP + L-Glutamine + H2O + Xanthosine 5'-phosphate => AMP + L-Glutamate + GMP + Diphosphate  (c_bth)

21. phosphoribosylaminoimidazolesuccinocarboxamide synthase (PRASCSi), EC 6.3.2.6
   5-amino-1-(5-phospho-D-ribosyl)imidazole-4-carboxylate + L-Aspartate + ATP => (S)-2-[5-Amino-1-(5-phospho-D-ribosyl)imidazole-4-carboxamido]succinate + ADP + Phosphate  (c_bth)

22. adenylosuccinate lyase (ADSL2r), EC 4.3.2.2
   (S)-2-[5-Amino-1-(5-phospho-D-ribosyl)imidazole-4-carboxamido]succinate <=> 5-Amino-1-(5-Phospho-D-ribosyl)imidazole-4-carboxamide + Fumarate  (c_bth)

23. orotidine-5'-phosphate decarboxylase (OMPDC), EC 4.1.1.23
   Orotidine 5'-phosphate => CO2 + UMP  (c_bth)